Staphylococcus_warneri (ChildrenGutMicrobialGEMs): Starch and sucrose metabolism
Organism: Staphylococcus warneri
3 reactions.

reaction | equation | compartment | EC | gene rule | PMID
rxn00606: alpha,alpha-Trehalose-6-phosphate phosphoglucohydrolase | H2O + Trehalose 6-phosphate <-> D-glucose-6-phosphate + D-Glucose | cytosol | 3.2.1.122 | - | -
rxn02760: Sucrose 6-phosphate fructohydrolase | H2O + 6-Phosphosucrose <-> D-Fructose + D-glucose-6-phosphate | cytosol | 3.2.1.26 | - | -
rxn00022: alpha-D-Glucoside glucohydrolase | H2O + Maltose -> 2 D-Glucose | cytosol | 3.2.1.20 | - | -